One subsystem of iSynCJ816_notyet (hongzhonglu/AlphaGEM), a genome-scale metabolic model of an organism or community that the file does not name: 12 reactions and 9 genes.
The model file names no subsystems; reactions are grouped by the subsystem or pathway that their identifiers have in BiGG, VMH, KEGG or MetaCyc, so a group may be only a fragment of its pathway.

- (S)-2-Acetolactate + H+ + Nicotinamide adenine dinucleotide phosphate - reduced -> (R)-2,3-Dihydroxy-3-methylbutanoate + Nicotinamide adenine dinucleotide phosphate in the cytosol. Ketol-acid reductoisomerase (2,3-dihydroxy-3-methylbutanoate) (EC 1.1.1.86, 1.1.1.383), encoded by ilvC [SGL_RS17215]. Rhea 22070, 22068; KEGG R04439; MetaNetX MNXR97523.
- (R)-2,3-Dihydroxy-3-methylbutanoate -> 3-Methyl-2-oxobutanoate + H2O in the cytosol. Dihydroxy-acid dehydratase (2,3-dihydroxy-3-methylbutanoate) (EC 4.2.1.9), encoded by ilvD [SGL_RS18015]. Rhea 24810, 24811; KEGG R04441; MetaNetX MNXR97358.
- 2-Oxoglutarate + L-Valine <-> 3-Methyl-2-oxobutanoate + L-Glutamate in the cytosol. Valine transaminase (EC 2.6.1.42, 2.6.1.6), encoded by SGL_RS16510. Rhea 24813, 24816; KEGG R01214; MetaNetX MNXR96230.
- 3-Methyl-2-oxobutanoate + Acetyl-CoA + H2O -> 3-Carboxy-3-hydroxy-4-methylpentanoate + Coenzyme A + H+ in the cytosol. 2-isopropylmalate synthase (EC 2.3.3.13), encoded by SGL_RS11140 or SGL_RS12850. Rhea 21527, 21525; KEGG R01213; MetaNetX MNXR100879.
- 2-Isopropylmaleate + H2O <-> 3-Carboxy-3-hydroxy-4-methylpentanoate in the cytosol. 2-isopropylmalate hydratase (EC 4.2.1.33), encoded by leuD [SGL_RS10800] and leuC [SGL_RS17620]. Rhea 16293, 16295; KEGG R03968; MetaNetX MNXR100826.
- 2-Oxoglutarate + L-Leucine <-> 4-Methyl-2-oxopentanoate + L-Glutamate in the cytosol. Leucine transaminase (EC 2.6.1.42, 2.6.1.6, 2.6.1.67), encoded by SGL_RS16510. Rhea 18323, 18324; KEGG R01090; MetaNetX MNXR96229.
- 2-Oxoglutarate + L-Isoleucine <-> (S)-3-Methyl-2-oxopentanoate + L-Glutamate in the cytosol. Isoleucine transaminase (EC 2.6.1.42), encoded by SGL_RS16510. Rhea 24803, 24802; KEGG R02199; MetaNetX MNXR96228.
- (R)-2,3-Dihydroxy-3-methylpentanoate -> (S)-3-Methyl-2-oxopentanoate + H2O in the cytosol. Dihydroxy-acid dehydratase (2,3-dihydroxy-3-methylpentanoate) (EC 4.2.1.9), encoded by ilvD [SGL_RS18015]. Rhea 27694, 27696; KEGG R05070; MetaNetX MNXR97359.
- 3-Carboxy-2-hydroxy-4-methylpentanoate + Nicotinamide adenine dinucleotide -> 3-Carboxy-4-methyl-2-oxopentanoate + H+ + Nicotinamide adenine dinucleotide - reduced in the cytosol. 3-isopropylmalate dehydrogenase (EC 1.1.1.85), encoded by leuB [SGL_RS09375]. Rhea 10894, 10893; KEGG R04426; MetaNetX MNXR100878.
- 3-Carboxy-4-methyl-2-oxopentanoate + H+ -> 4-Methyl-2-oxopentanoate + CO2 in the cytosol. 2-Oxo-4-methyl-3-carboxypentanoate decarboxylation (EC 1.1.1.85), no gene assigned. Rhea 25078, 25080; KEGG R01652; MetaNetX MNXR102180.
- 3-Carboxy-2-hydroxy-4-methylpentanoate <-> 2-Isopropylmaleate + H2O in the cytosol. 3-isopropylmalate dehydratase (EC 4.2.1.33), encoded by leuD [SGL_RS10800] and leuC [SGL_RS17620]. Rhea 10679, 10677; KEGG R04001; MetaNetX MNXR100827.
- 3-Hydroxy-2-methylpropanoate + Nicotinamide adenine dinucleotide -> H+ + (S)-Methylmalonate semialdehyde + Nicotinamide adenine dinucleotide - reduced in the cytosol. 3-hydroxyisobutyrate dehydrogenase (EC 1.1.1.35), encoded by SGL_RS13640. MetaNetX MNXR100633.

Genes: ilvC, ilvD, SGL_RS16510, leuB, SGL_RS11140, SGL_RS12850, leuD, leuC, SGL_RS13640

Subsystem: Valine, leucine, and isoleucine metabolism